Path2Models BMID000000140716: Phenylalanine, tyrosine and tryptophan biosynthesis
Organism: Synechocystis sp. PCC 6803 substr. PCC-N
30 reactions and 41 genes.
The model assigns no subsystems; reactions are grouped by the KEGG pathway of their KEGG reaction, so a group may be only a fragment of its pathway. Arrows are two-way because the pipeline did not curate directions.

- H2O + D-glyceraldehyde 3-phosphate + L-tryptophan zwitterion <-> L-serine + (1S,2R)-1-C-(indol-3-yl)glycerol 3-phosphate(2-) in the intracellular. L-serine hydro-lyase [adding 1-C-(indol-3-yl)glycerol 3-phosphate; L-tryptophan and glyceraldehyde-3-phosphate-forming] (EC 4.2.1.20), encoded by SYNPCCN_0296 or SYNPCCN_2872 or MetaCyc_GJOT_300_MONOMER or MetaCyc_GJOT_2920_MONOMER. KEGG R02722.
- indole + D-glyceraldehyde 3-phosphate <-> (1S,2R)-1-C-(indol-3-yl)glycerol 3-phosphate(2-) in the intracellular. (1S,2R)-1-C-(indol-3-yl)glycerol 3-phosphate D-glyceraldehyde-3-phosphate-lyase (EC 4.1.2.8, 4.2.1.20), encoded by SYNPCCN_0296 or MetaCyc_GJOT_300_MONOMER or MetaCyc_GJOT_2920_MONOMER. KEGG R02340.
- H(+) + 1-(2-carboxylatophenylamino)-1-deoxy-D-ribulose 5-phosphate(3-) <-> CO(2) + H2O + (1S,2R)-1-C-(indol-3-yl)glycerol 3-phosphate(2-) in the intracellular. 1-(2-Carboxyphenylamino)-1-deoxy-D-ribulose-5-phosphate carboxy-lyase(cyclizing) (EC 4.1.1.48), encoded by SYNPCCN_2898 or MetaCyc_GJOT_2948_MONOMER. KEGG R03508.
- H(+) + prephenate <-> CO(2) + H2O + keto-phenylpyruvate in the intracellular. prephenate hydro-lyase (decarboxylating; phenylpyruvate-forming) (EC 1.3.1.12, 4.2.1.51, 4.2.1.91), encoded by SYNPCCN_0247 or MetaCyc_GJOT_249_MONOMER. KEGG R01373.
- H(+) + L-arogenate(1-) <-> CO(2) + H2O + L-phenylalanine in the intracellular. L-arogenate hydro-lyase (decarboxylating; L-phenylalanine-forming) (EC 4.2.1.51, 4.2.1.91), encoded by SYNPCCN_0247. KEGG R00691.
- CO(2) + NADPH + L-tyrosine zwitterion <-> NADP(+) + L-arogenate(1-) in the intracellular. L-arogenate:NADP+ oxidoreductase (EC 1.3.1.43, 1.3.1.78, 1.3.1.79), encoded by SYNPCCN_1393 or MetaCyc_GJOT_1410_MONOMER. KEGG R00733.
- NADH(2-) + CO(2) + L-tyrosine zwitterion <-> L-arogenate(1-) + NAD(+) in the intracellular. L-arogenate:NAD+ oxidoreductase (EC 1.3.1.43, 1.3.1.79), encoded by SYNPCCN_1393 or MetaCyc_GJOT_1410_MONOMER. KEGG R00732.
- 2-oxoglutarate + L-arogenate(1-) <-> prephenate + L-glutamate in the intracellular. L-arogenate:2-oxoglutarate aminotransferase (EC 2.6.1.79), encoded by MetaCyc_GJOT_2337_MONOMER. KEGG R07276.
- 2-oxoglutarate + L-tyrosine zwitterion <-> 3-(4-hydroxyphenyl)pyruvate + L-glutamate in the intracellular. L-tyrosine:2-oxoglutarate aminotransferase (EC 2.6.1.1, 2.6.1.5, 2.6.1.57, 2.6.1.9), encoded by SYNPCCN_2295 or SYNPCCN_1284. KEGG R00734.
- H(+) + H2O + dioxygen + L-tyrosine zwitterion <-> H(+) + NH4(+) + 3-(4-hydroxyphenyl)pyruvate + hydrogen peroxide in the intracellular. L-Tyrosine:oxygen oxidoreductase (deaminating) (EC 1.4.3.2), encoded by SYNPCCN_1284 or SYNPCCN_2295. KEGG R00729.
- pyruvate + L-tyrosine zwitterion <-> 3-(4-hydroxyphenyl)pyruvate + L-alanine zwitterion in the intracellular. L-tyrosine:pyruvate aminotransferase (EC 2.6.1.58), encoded by SYNPCCN_1284 or SYNPCCN_2295. KEGG R09254.
- pyruvate + L-phenylalanine <-> keto-phenylpyruvate + L-alanine zwitterion in the intracellular. L-phenylalanine:pyruvate aminotransferase (EC 2.6.1.58), encoded by SYNPCCN_1284 or SYNPCCN_2295. KEGG R00692.
- 2-oxoglutarate + L-phenylalanine <-> keto-phenylpyruvate + L-glutamate in the intracellular. L-Phenylalanine:2-oxoglutarate aminotransferase (EC 2.6.1.1, 2.6.1.24, 2.6.1.42, 2.6.1.5, 2.6.1.57, 2.6.1.58, 2.6.1.60, 2.6.1.7, 2.6.1.9), encoded by SYNPCCN_1284 or SYNPCCN_2295 or MetaCyc_GJOT_303_MONOMER or MetaCyc_GJOT_2279_MONOMER or MetaCyc_GJOT_2337_MONOMER or MetaCyc_GJOT_2879_MONOMER. KEGG R00694.
- H(+) + anthranilate + pyruvate + L-glutamate <-> chorismate(2-) + L-glutamine zwitterion in the intracellular. Chorismate pyruvate-lyase (amino-accepting) (EC 4.1.3.27), encoded by SYNPCCN_0112 or SYNPCCN_2314 or MetaCyc_GJOT_111_MONOMER or MetaCyc_GJOT_1661_MONOMER. KEGG R00986.
- chorismate(2-) + phosphate <-> 5-O-(1-carboxylatovinyl)-3-phosphonatoshikimate in the intracellular. 5-O-(1-Carboxyvinyl)-3-phosphoshikimate phosphate-lyase (chorismate-forming) (EC 4.2.3.5), encoded by SYNPCCN_0840 or MetaCyc_GJOT_849_MONOMER. KEGG R01714.
- 3-phosphoshikimate + phosphoenolpyruvate <-> 5-O-(1-carboxylatovinyl)-3-phosphonatoshikimate + phosphate in the intracellular. Phosphoenolpyruvate:3-phosphoshikimate 5-O-(1-carboxyvinyl)-transferase (EC 2.5.1.19), encoded by SYNPCCN_1904 or MetaCyc_GJOT_1931_MONOMER. KEGG R03460.
- H(+) + anthranilate + H2O + pyruvate <-> NH4(+) + chorismate(2-) in the intracellular. chorismate pyruvate-lyase (amino-accepting; anthranilate-forming) (EC 4.1.3.27), encoded by SYNPCCN_0112 or SYNPCCN_2314. KEGG R00985.
- chorismate(2-) <-> prephenate in the intracellular. Chorismate pyruvatemutase (EC 5.4.99.5), encoded by SYNPCCN_2664 or MetaCyc_GJOT_2711_MONOMER. KEGG R01715.
- H2O + NAD(+) + L-phenylalanine <-> H(+) + NADH(2-) + NH4(+) + keto-phenylpyruvate in the intracellular. L-phenylalanine:NAD+ oxidoreductase (deaminating) (EC 1.4.1.20, 1.4.1.9), encoded by SYNPCCN_1284 or SYNPCCN_2295. KEGG R00688.
- H(+) + NADH(2-) + 3-Dehydroshikimate <-> shikimate + NAD(+) in the intracellular. shikimate:NAD+ 3-oxidoreductase (EC 1.1.1.-, 1.1.1.25, 1.1.1.282), encoded by SYNPCCN_2993. KEGG R06847.
- H(+) + 3-phosphoshikimate + ADP <-> ATP + shikimate in the intracellular. ATP:shikimate 3-phosphotransferase (EC 2.7.1.71), encoded by SYNPCCN_0235 or MetaCyc_GJOT_237_MONOMER. KEGG R02412.
- H(+) + NADPH + 3-Dehydroshikimate <-> NADP(+) + shikimate in the intracellular. Shikimate:NADP+ 3-oxidoreductase (EC 1.1.1.25, 1.1.1.282), encoded by SYNPCCN_2993 or MetaCyc_GJOT_3050_MONOMER. KEGG R02413.
- 3-Dehydroshikimate + pyrroloquinoline quinol(3-) <-> pyrroloquinoline quinone + shikimate in the intracellular. Shikimate:pyrroloquinoline-quinone 3-oxidoreductase (EC 1.1.5.8, 1.1.99.25), encoded by SYNPCCN_2993. KEGG R02415.
- H2O + dioxygen + L-phenylalanine <-> NH4(+) + keto-phenylpyruvate + hydrogen peroxide in the intracellular. L-Phenylalanine:oxygen oxidoreductase (deaminating) (EC 1.4.3.2), encoded by SYNPCCN_1284 or SYNPCCN_2295. KEGG R00689.
- H2O + L-tryptophan zwitterion <-> indole + L-serine in the intracellular. L-serine hydro-lyase (adding indole; L-tryptophan-forming) (EC 4.2.1.122, 4.2.1.20), encoded by SYNPCCN_2872 or SYNPCCN_0296 or MetaCyc_GJOT_300_MONOMER or MetaCyc_GJOT_2920_MONOMER. KEGG R00674.
- H2O + D-erythrose 4-phosphate(2-) + phosphoenolpyruvate <-> 7-phospho-2-dehydro-3-deoxy-D-arabino-heptonate + phosphate in the intracellular. Phosphoenolpyruvate:D-erythrose-4-phosphate C-(1-carboxyvinyl)transferase (phosphate hydrolysing, 2-carboxy-2-oxoethyl-forming) (EC 2.5.1.54, 4.1.2.15), encoded by SYNPCCN_0304 or MetaCyc_GJOT_308_MONOMER. KEGG R01826.
- (-)-3-dehydroquinate + phosphate <-> 7-phospho-2-dehydro-3-deoxy-D-arabino-heptonate in the intracellular. 2-Dehydro-3-deoxy-D-arabino-heptonate 7-phosphate phosphate-lyase (cyclyzing) (EC 4.2.3.4, 4.6.1.3), encoded by SYNPCCN_1492 or MetaCyc_GJOT_1511_MONOMER. KEGG R03083.
- anthranilate + 5-phosphoribosyl diphosphate <-> diphosphate(3-) + N-(5-phosphonato-beta-D-ribosyl)anthranilate in the intracellular. N-(5-Phospho-D-ribosyl)anthranilate:pyrophosphate phosphoribosyl-transferase (EC 2.4.2.18), encoded by SYNPCCN_1085 or MetaCyc_GJOT_2356_MONOMER or MetaCyc_GJOT_1100_MONOMER. KEGG R01073.
- N-(5-phosphonato-beta-D-ribosyl)anthranilate <-> 1-(2-carboxylatophenylamino)-1-deoxy-D-ribulose 5-phosphate(3-) in the intracellular. N-(5-Phospho-beta-D-ribosyl)anthranilate ketol-isomerase (EC 5.3.1.24), encoded by SYNPCCN_1963 or MetaCyc_GJOT_1992_MONOMER. KEGG R03509.
- H2O + 3-Dehydroshikimate <-> (-)-3-dehydroquinate in the intracellular. 3-Dehydroquinate hydro-lyase (EC 4.2.1.10), encoded by SYNPCCN_0823 or MetaCyc_GJOT_832_MONOMER. KEGG R03084.